657316.3 (emmamglass/PATHGENN), a genome-scale metabolic model of Megamonas hypermegale ART12/1: subsystems with one or two reactions
The model file names no subsystems; reactions are grouped by the subsystem or pathway that their identifiers have in BiGG, VMH, KEGG or MetaCyc, so a group may be only a fragment of its pathway.
Identifiers like pcay:FRD00_07775 are KEGG genes, often of other species, which seem to stand in for this genome's matching genes.

Steroid hormone biosynthesis
1. Estrone 3-sulfate sulfohydrolase (rxn02798_c), EC 3.1.6.1, 3.1.6.2
   Estrone 3-sulfate + H2O => Estrone + Sulfate + H+  (cytosol)
   Genes: pcay:FRD00_07775 or vir:X953_15095

Kdo transfer to lipid IVA III (Chlamydia)
1. Cmp-3-Deoxy-D-Manno-Oct-2-Ulosonate:(Kdo)2-Lipid Iva 3-Deoxy-D-Manno-Oct-2-Ulosonate Transferase [(2->8) Glycosidic Bond-Forming] (rxn16607_c), EC 2.4.99.14
   CMP-KDO + kdo2-lipid iva <=> Kdo3-lipid IVA + CMP + H+  (cytosol)
   Genes: mfun:GXM21_10525 or hor:Hore_18890 or hhl:Halha_2401

molybdenum cofactor biosynthesis
1. ATP:molybdopterin adenylyltransferase (rxn16574_c), EC 2.7.7.75
   Molybdopterin + ATP <=> 5'-O-{[({[(5aR,8R,9aR)-2-amino-4-oxo-6-sulfanyl-7-sulfido-3,5,5a,8,9a,10-hexahydro-4H-pyrano[3,2-g]pteridin-8-yl]methoxy}phosphinato)oxy]phosphinato}adenosine + PPi  (cytosol)
   Genes: toc:Toce_0276 or rpne:NCTC8284_03738 or mfun:GXM21_01390 or mhg:MHY_21890 or lacy:A4V08_07635
2. Adenylyl-Molybdopterin:Molybdate Molybdate Transferase (Amp-Forming) (rxn16583_c), EC 2.10.1.1
   Molybdate + 5'-O-{[({[(5aR,8R,9aR)-2-amino-4-oxo-6-sulfanyl-7-sulfido-3,5,5a,8,9a,10-hexahydro-4H-pyrano[3,2-g]pteridin-8-yl]methoxy}phosphinato)oxy]phosphinato}adenosine + H+ <=> Mo-molybdopterin + H2O + AMP  (cytosol)
   Genes: mhg:MHY_22080 or aai:AARI_04680 or mfun:GXM21_01320 or iva:Isova_2221 or csq:CSCA_2750

Biosynthesis of ansamycins
1. 1-deoxy-1-imino-D-erythrose 4-phosphate synthase (rxn38499_c), EC 2.2.1.1
   ribose-5-phosphate + Aminofructose 6-phosphate <=> Iminoerythrose 4-phosphate + Sedoheptulose7-phosphate  (cytosol)
   Genes: apv:Apar_0129 or mhg:MHY_15320 or mfun:GXM21_03995 or mhg:MHY_19020

Carbon fixation in photosynthetic organisms
1. Transketolase, Putative (rxn31366_c), EC 2.2.1.1
   D-fructose-6-phosphate + Glyceraldehyde3-phosphate <=> D-Erythrose4-phosphate + D-Xylulose5-phosphate  (cytosol)
   Genes: apv:Apar_0129 or mhg:MHY_15320 or mfun:GXM21_03995 or mhg:MHY_19020
2. Sedoheptulose 1,7-Bisphosphate D-Glyceraldehyde-3-Phosphate-Lyase (rxn31868_c), EC 4.1.2.-, 4.1.2.13
   Glycerone-phosphate + D-Erythrose4-phosphate <=> Sedoheptulose 1,7-bisphosphate  (cytosol)
   Genes: mfun:GXM21_03365 or tfr:BR63_11975 or mhg:MHY_06330

Phosphonate and phosphinate metabolism
1. acetyl-CoA:demethylphosphinothricin N-acetyltransferase (rxn14043_c), EC 2.3.1.-, 2.3.1.183
   Demethylphosphinothricin + Acetyl-CoA <=> N-Adpt + CoA + H+  (cytosol)
   Genes: stp:Strop_0082

Biosynthesis of unsaturated fatty acids
1. rxn07573 (rxn07573_c), EC 1.1.1.-
   3-Oxostearoyl-CoA + NADPH + H+ <=> 3-Hydroxystearoyl-CoA + NADP  (cytosol)
   Genes: dwd:DSCW_59070 or mhg:MHY_17600 or dtn:DTL3_0528

polymyxin resistance
1. 4-Deoxy-4-Formamido-L-Arabinose-Phosphoundecaprenol Amidohydrolase (rxn07477_c), EC 3.5.1.-
   Undecaprenyl phosphate alpha-L-Ara4FN + H2O <=> Undecaprenyl phosphate alpha-L-Ara4N + Formate  (cytosol)
   Genes: mhg:MHY_04010

glycerol degradation V
1. Phosphoenolpyruvate:glycerone phosphotransferase (rxn00745_c), EC 2.7.1.121
   Phosphoenolpyruvate + Glycerone => Glycerone-phosphate + Pyruvate  (cytosol)
   Genes: mfun:GXM21_00565 or mant:BHD05_11420 or alf:CFBP5473_16445 or mhg:MHY_21550 or mhg:MHY_05710 or mhg:MHY_05720 or thac:CSC3H3_24095 or mhg:MHY_04410 or ead:OV14_a1235

Cyanoamino acid metabolism
1. (R)-Prunasin beta-D-glucohydrolase (rxn15343_c), EC 3.2.1.118
   H2O + (R)-Prunasin <=> Mandelonitrile + ALPHA-D-GLUCOSE  (cytosol)
   Genes: noa:BKM31_32915 or now:GBF35_11770
2. amygdalin beta-glucosidase (rxn15387_c), EC 3.2.1.117
   (R)-Prunasin + ALPHA-D-GLUCOSE <=> (R)-Amygdalin + H2O  (cytosol)
   Genes: noa:BKM31_32915 or now:GBF35_11770

Steroid degradation
1. 3-Hydroxy-9,10-Secoandrosta-1,3,5(10)-Triene-9,17-Dione,Fmnh2:Oxygen Oxidoreductase (rxn16660_c), EC 1.14.14.12
   3-HSA + FMNH2 + O2 => 3,4-Dihydroxy-9,10-secoandrosta-1,3,5(10)-triene-9,17-dione + H2O + FMN  (cytosol)
   Genes: rer:RER_07580

Aminoacyl-tRNA biosynthesis
1. Glu-Trna(Gln):L-Glutamine Amido-Ligase(Adp-Forming) (rxn10534_c), EC 6.3.5.7
   Glu-tRNA(Gln) + H2O + ATP + L-Glutamine <=> Gln-tRNA(Gln) + ADP + Phosphate + L-Glutamate + H+  (cytosol)
   Genes: mfun:GXM21_04130 or mhg:MHY_14900 or mru:mru_1426 or mfun:GXM21_04135 or mhg:MHY_14920
2. Asp-tRNA(Asn):L-glutamine amido-ligase (ADP-forming) (rxn11595_c), EC 6.3.5.6
   Asn-tRNA(Asn) + ADP + Phosphate + L-Glutamate + 2 H+ <=> Asp-tRNA(Asn) + H2O + ATP + L-Glutamine  (cytosol)
   Genes: mfun:GXM21_04130 or mhg:MHY_14900 or mfun:GXM21_04135 or mhg:MHY_14920

Benzoate degradation
1. 2,5-Dihydro-5-oxofuran-2-acetate lyase (decyclizing) (rxn15641_c), EC 5.5.1.1
   cis,cis-Muconate + H+ <=> (+)-Muconolactone  (cytosol)
   Genes: tpro:Ga0080559_TMP1225
2. 4-Carboxymuconolactone carboxy-lyase (rxn02483_c), EC 4.1.1.44
   4-Carboxymuconolactone + H+ => 3-oxoadipate-enol-lactone + CO2  (cytosol)
   Genes: arf:AR1Y2_2158 or mhg:MHY_20120

citrate lyase activation
1. Atp:3'-Dephospho-Coa 5-Triphosphoribosyltransferase (rxn09320_c), EC 2.4.2.52, 2.7.8.25
   Dephospho-CoA + ATP <=> 2'-(5''-triphosphoribosyl)-3'-dephospho-CoA + Adenine  (cytosol)
   Genes: auh:AWM75_07060

S-methyl-5'-thioadenosine degradation III
1. S-Methyl-5'-Thioadenosine Amidohydrolase (rxn16503_c), EC 3.5.4.31
   H2O + H+ + 5-Methylthioadenosine <=> 5'-Deoxy-5'-methylthioinosine + NH3  (cytosol)
   Genes: mhg:MHY_23090

Limonene and pinene degradation
1. Perillyl-alcohol:NAD+ oxidoreductase (rxn02772_c), EC 1.1.1.144
   Perillyl alcohol + NAD <=> Perillaldehyde + NADH + H+  (cytosol)
   Genes: ag:AAC25032
2. 4-isopropenyl-7-methyloxepan-2-one lactonohydrolase (rxn14136_c), EC 3.1.1.83
   (4S,7R)-4-Isopropenyl-7-methyl-2-oxo-oxepanone + H2O => (3S)-6-Hydroxy-3-isopropenyl-heptanoate + H+  (cytosol)
   Genes: lmoi:VV02_16325 or lmoi:VV02_08280 or cai:Caci_2071

Metabolism of xenobiotics by cytochrome P450
1. 1,2-Dihydronaphthalene-1,2-diol dehydrogenase (rxn32876_c), EC 1.3.1.20
   1,2-Dihydronaphthalene-1,2-diol + NADP => 1,2-Naphthalenediol + NADPH + H+  (cytosol)
   Genes: ppeo:ABE82_04575 or ppy:PPE_00921
2. Trichloroethanol:NAD+ oxidoreductase (rxn32682_c), EC 1.1.1.1
   Chloral hydrate + NADH + H+ <=> Trichloroethanol + H2O + NAD  (cytosol)
   Genes: pca:Pcar_2506

Lipoic acid metabolism
1. ATP:lipoate adenylyltransferase (rxn15699_c), EC 2.7.7.63
   (R)-Lipoic acid + ATP => PPi + Lipoyl-AMP  (cytosol)
   Genes: mhg:MHY_28870
2. rxn07585 (rxn07585_c), EC 2.7.7.63
   Lipoyl-AMP + Apoprotein <=> Protein N6-(lipoyl)lysine + AMP + 2 H+  (cytosol)
   Genes: mhg:MHY_28870

D-Arginine and D-ornithine metabolism
1. D-Arginine:2-oxoglutarate aminotransferase (rxn06281_c), EC 2.6.1.21
   D-Arginine + 2-Oxo acid <=> 2-Oxo-5-guanidinopentanoate + D-Amino acid  (cytosol)
   Genes: mhg:MHY_26270
2. D-Ornithine:2-oxoglutarate aminotransferase (rxn06168_c), EC 2.6.1.21
   D-Ornithine + 2-Oxo acid <=> 2-Oxo-5-aminovalerate + D-Amino acid  (cytosol)
   Genes: mhg:MHY_26270

Lysine degradation
1. D-Lysine:2-oxocarboxylate aminotransferase (rxn11968_c), EC 2.6.1.21
   D-Lysine + 2-Oxo acid <=> 2-Oxo-6-aminocaproate + D-Amino acid  (cytosol)
   Genes: mhg:MHY_26270
2. Crotonyl-Coa Reductase (Nad+) (rxn23000_c), EC 1.3.1.44, 1.3.8.1
   Butyryl-CoA + NAD <=> Crotonyl-CoA + NADH + H+  (cytosol)
   Genes: mfun:GXM21_06295 or mhg:MHY_09170

Glycosphingolipid biosynthesis - ganglio series
1. N-Acetyl-D-galactosaminyl-(N-acetylneuraminyl)-D-galactosyl-D- glucosylceramide N-acetylhexosaminohydrolase (rxn15478_c), EC 3.2.1.52
   GM2 + H2O <=> N-Acetyl-beta-D-galactosamine + GM3  (cytosol)
   Genes: gdj:Gdia_1396 or fgg:FSB75_00750

Ascorbate and aldarate metabolism
1. rxn07486 (rxn07486_c), EC 2.7.1.69
   L-Ascorbate + Protein N-pros-phosphohistidine <=> L-Ascorbate 6-phosphate + Protein histidine  (cytosol)
   Genes: bcir:C2I06_15950
2. L-ascorbate 6-phosphate lactonase (rxn07492_c), EC 3.1.1.-
   L-Ascorbate 6-phosphate + H2O <=> 3-keto-L-gulonate-6-phosphate  (cytosol)
   Genes: aar:Acear_0951 or plen:EIM92_01785

lactose degradation II
1. 3-Ketolactose Hydrolase (rxn38162_c), EC 3.2.1.23
   3-Ketolactose + H2O <=> 3-Keto-beta-D-galactose + beta-D-Glucose  (cytosol)
   Genes: fmg:HYN48_03960 or mhg:MHY_01570 or fgg:FSB75_17425

trehalose degradation I (low osmolarity)
1. R06113 (rxn15074_c), EC 3.2.1.122, 3.2.1.93
   H2O + Trehalose 6-phosphate <=> beta-D-Glucose + beta-D-Glucose 6-phosphate  (cytosol)
   Genes: cbl:CLK_1441 or mfun:GXM21_08420 or mhg:MHY_25770

pyruvate fermentation to acetate and lactate I
1. Pyruvate Dehydrogenase (rxn30418_c), EC 1.2.1.-, 1.2.1.M10, 1.2.4.1
   NAD + CoA + Pyruvate <=> NADH + CO2 + Acetyl-CoA  (cytosol)
   Genes: fper:ACH24_00555 or mhg:MHY_28860

superpathway of cytosolic glycolysis (plants), pyruvate dehydrogenase and TCA cycle
1. 2-Oxoglutarate dehydrogenase complex (rxn17745_c), EC 1.2.1.M9, 1.2.4.2, 1.8.1.4
   NAD + CoA + 2-Oxoglutarate <=> NADH + CO2 + Succinyl-CoA  (cytosol)
   Genes: fper:ACH24_00555 or mhg:MHY_28860

cyanate degradation
1. Carbonic acid hydro-lyase (rxn37640_c), EC 4.2.1.1
   H+ + H2CO3 <=> H2O + CO2  (cytosol)
   Genes: mep:MPQ_0512 or alg:AQULUS_11450 or mhg:MHY_24250

Caprolactam degradation
1. epsilon-Caprolactone lactonohydrolase (rxn02663_c), EC 3.1.1.-, 3.1.1.17
   2-Oxepanone + H2O => 6-Hydroxyhexanoate + H+  (cytosol)
   Genes: lmoi:VV02_16325 or lmoi:VV02_08280 or cai:Caci_2071

Butirosin and neomycin biosynthesis
1. FMN reductase (rxn13939_c), EC 1.5.1.-, 1.5.1.29, 1.5.1.38
   NADPH + FMN + H+ <=> NADP + FMNH2  (cytosol)
   Genes: psr:PSTAA_0277

Taurine and hypotaurine metabolism
1. Acetate Kinase (Ec:2.7.2.1) (rxn34299_c), EC 2.7.2.15
   ATP + Acetate <=> ADP + Acetylphosphate  (cytosol)
   Genes: achr:C2U31_11105

unsaturated, even numbered fatty acid beta-oxidation
1. Atech2 (rxn32636_c), EC 4.2.1.119, 4.2.1.17, 4.2.1.55
   3-Hydroxybutanoyl-CoA <=> H2O + Crotonyl-CoA  (cytosol)
   Genes: dex:HWD60_13890

enterobacterial common antigen biosynthesis
1. Udp-N-Acetyl-D-Glucosamine:Undecaprenyl-Phosphate N-Acetyl-D-Glucosamine Phosphotransferase (rxn08040_c), EC 2.7.8.33
   UDP-N-acetylglucosamine + Undecaprenylphosphate <=> Undecaprenyl diphospho N-acetyl-glucosamine + UMP  (cytosol)
   Genes: mhg:MHY_07020

Naphthalene degradation
1. Alcohol:Nad+ Oxidoreductase (rxn31891_c), EC 1.1.1.1
   (2-Naphthyl)methanol + NAD <=> 2-Naphthaldehyde + NADH + H+  (cytosol)
   Genes: pca:Pcar_2506
2. 1-Hydroxymethylnaphthalene:Nad+ Oxidoreductase (rxn04726_c), EC 1.1.1.1
   1-Naphthalenemethanol + NAD <=> 1-Naphthaldehyde + NADH + H+  (cytosol)
   Genes: pca:Pcar_2506

Tyrosine metabolism
1. 3,4-Dihydroxyphenylglycolaldehyde Reductase (rxn38318_c), EC 1.1.1.1
   3,4-Dihydroxymandelaldehyde + NADH + H+ <=> 3,4-Dihydroxyphenylethyleneglycol + NAD  (cytosol)
   Genes: pca:Pcar_2506
2. 3-Fumarylpyruvate Fumarylhydrolase (rxn00801_c), EC 3.7.1.-, 3.7.1.20, 3.7.1.5
   3-Fumarylpyruvate + H2O => Pyruvate + H+ + Fumarate  (cytosol)
   Genes: raj:RA11412_1955 or coh:EAV92_02560

Retinol metabolism
1. Retinol Dehydrogenase (rxn32074_c), EC 1.1.1.1, 1.1.1.105
   Retinol + NAD <=> Retinal + NADH + H+  (cytosol)
   Genes: pca:Pcar_2506

C5-Branched dibasic acid metabolism
1. Itaconate--CoA ligase (ADP-forming) (rxn30152_c), EC 6.2.1.5
   Itaconate + ATP + CoA <=> Itaconyl-CoA + ADP + Phosphate  (cytosol)
   Genes: mfun:GXM21_10650 or mfun:GXM21_10645

superpathway of seleno-compound metabolism
1. O3-Acetyl-L-serine acetate-lyase (adding hydrogen sulfide) (rxn35480_c), EC 2.5.1.47
   O-Acetyl-L-serine + Selenide <=> Selenocysteine + Acetate  (cytosol)
   Genes: mhg:MHY_18150

superpathway of (Kdo)2-lipid A biosynthesis
1. D-Arabinose-5-Phosphate Aldose-Ketose-Isomerase (rxn32044_c), EC 5.3.1.13
   D-Ribulose5-phosphate <=> D-Arabinose5-phosphate  (cytosol)
   Genes: mhg:MHY_00460

fatty acid beta-oxidation II (peroxisome)
1. Acyl-Coa Oxidase (rxn35693_c), EC 1.3.3.6
   Hexanoyl-CoA + O2 => H2O2 + (2E)-Hexenoyl-CoA  (cytosol)
   Genes: ctc:CTC_01387

Styrene degradation
1. Acrylamidase (rxn38278_c), EC 3.5.1.4
   Acrylamide + H2O => Acrylate + NH3  (cytosol)
   Genes: lagg:B0E33_10030

Biosynthesis of type II polyketide products
1. R09354 (rxn16195_c)
   Plicamycin => 4'-keto-mithramycin + 2 H+  (cytosol)
   Genes: ag:CAK50787

thiosulfate oxidation II (via tetrathionate)
1. Thiosulfate:Quinone Oxidoreductase (rxn35652_c), EC 1.8.5.2
   (4-hydroxyphenyl)oxidanyl + 2 H2S2O3 => Tetrathionate + H+ + Quinol  (cytosol)

iron reduction and absorption
1. RXN-9458.ce (rxn25583_c)
   2 Fe2+ [extracellular] => 2 Fe2+ [cytosol]